One subsystem of Lactobacillus coleohominis 101-4-CHN (Tjmoutinho/Lactobacillus), a genome-scale metabolic model of Limosilactobacillus coleohominis: 3 reactions and 3 genes.
The model file names no subsystems; reactions are grouped by the subsystem or pathway that their identifiers have in BiGG, VMH, KEGG or MetaCyc, so a group may be only a fragment of its pathway.

1. ATP:acetate phosphotransferase, EC 2.7.2.1, 2.7.2.15
   ATP + Acetate <=> ADP + Acetylphosphate  (cytosol)
   Genes: 575594_._3_._peg_._1000

2. acetyl-CoA:phosphate acetyltransferase, EC 2.3.1.8
   Phosphate + Acetyl-CoA <=> CoA + Acetylphosphate  (cytosol)
   Genes: 575594_._3_._peg_._1127

3. L-arginine:taurine amidinotransferase, EC 2.1.4.1
   L-Arginine + Taurine <=> Ornithine + Taurocyamine  (cytosol)
   Genes: 575594_._3_._peg_._583

Genes: 575594_._3_._peg_._1000, 575594_._3_._peg_._583, 575594_._3_._peg_._1127

Subsystem: Taurine and hypotaurine metabolism